Bacteroides ovatus SD CMC 3f (cgj-tang/MAMBO_MCMC_run): Pyruvate metabolism
Organism: Bacteroides ovatus SD CMC 3f
10 reactions and 18 genes.
The model file names no subsystems; reactions are grouped by the subsystem or pathway that their identifiers have in BiGG, VMH, KEGG or MetaCyc, so a group may be only a fragment of its pathway.

1. acetate kinase, EC 2.7.2.1
   acetate + ATP <=> Acetyl phosphate + ADP  (cytosol)
   Genes: 0000000.0.peg.2175 [g41]

2. phosphotransacetylase, EC 2.3.1.8
   Acetyl-CoA + phosphate <=> Acetyl phosphate + CoA  (cytosol)
   Genes: 0000000.0.peg.2174 [g657]

3. acetyl-CoA synthetase, EC 6.2.1.1
   acetate + ATP + CoA => Acetyl-CoA + AMP + Diphosphate  (cytosol)
   Genes: 702443.3.peg.3910 [g6]

4. Acetyl-CoA:carbon-dioxide ligase (ADP-forming), EC 6.4.1.2
   Acetyl-CoA + Carboxybiotin-carboxyl-carrier protein => Holocarboxylase (biotin covalent bound to Lys residue of apoC) + Malonyl-CoA  (cytosol)
   Genes: 0000000.0.peg.1382 [g32] or 0000000.0.peg.3915 [g33]

5. Pyruvate-flavodoxin oxidoreductase (EC 1.2.7.-), EC 1.2.7.1
   Acetyl-CoA + CO2 + Reduced ferredoxin <=> CoA + Oxidized ferredoxin + H+ + pyruvate  (cytosol)
   Genes: 0000000.0.peg.4543 [g632]

6. D-lactate dehydrogenase, EC 1.1.1.28
   (R)-lactate + NAD+ <=> H+ + NADH + pyruvate  (cytosol)
   Genes: 0000000.0.peg.4077 [g264] and 0000000.0.peg.4078 [g265]

7. pyruvate formate lyase, EC 2.3.1.54
   CoA + pyruvate => Acetyl-CoA + Formate  (cytosol)
   Genes: (0000000.0.peg.1132 [g563] and 0000000.0.peg.1133 [g599]) or 0000000.0.peg.561 [g600]

8. alcohol dehydrogenase (ethanol), EC 1.1.1.1
   ethanol + NAD+ <=> acetaldehyde + H+ + NADH  (cytosol)
   Genes: 0000000.0.peg.2101 [g101] or 0000000.0.peg.673 [g102]

9. D-Lactate dehydrogenase irreversible, EC 1.1.2.4, 1.1.2.5
   2 Ferricytochrome c + (R)-lactate => 2 Ferrocytochrome C + 2 H+ + pyruvate  (cytosol)
   Genes: 0000000.0.peg.4077 [g264] and 0000000.0.peg.4078 [g265]

10. oxaloacetate decarboxylase, EC 1.1.1.38, 1.1.1.40, 4.1.1.3
   H+ + Oxaloacetate => CO2 + pyruvate  (cytosol)
   Genes: (0000000.0.peg.4112 [g559] and 0000000.0.peg.4113 [g560] and 0000000.0.peg.4114 [g561]) or 0000000.0.peg.4134 [g515] or 0000000.0.peg.694 [g517]